Phospholipid Biosynthesis in Saccharomyces cerevisiae S288C
Subsystem of Results_151012_glucose_0.25_iMM904_NADcorrected_1127_FTHFLm_YPD_g_m_n_c (tlawrence3/Tasmanian-Devil), a genome-scale metabolic model of Saccharomyces cerevisiae S288C. It holds 8 reactions and 10 genes.
The model file names no subsystems; reactions are grouped by the subsystem or pathway that their identifiers have in BiGG, VMH, KEGG or MetaCyc, so a group may be only a fragment of its pathway.

- 1 2 Diacylglycerol yeast specific + CDPcholine => CMP + Phosphatidylcholine yeast specific in the cytosol. Diacylglycerol cholinephosphotransferase  yeast specific, encoded by CPT1 [YNL130C] or EPT1 [YHR123W].
- Phosphatidate yeast specific => 1 2 Diacylglycerol yeast specific in the cytosol. Diacylglycerol pyrophosphate phosphatase  yeast specific, encoded by LPP1 [YDR503C] or DPP1 [YDR284C].
- CMP + Phosphatidate yeast specific <=> CDPdiacylglycerol yeast specific in the cytosol. CDP Diacylglycerol synthetase  yeast specific, encoded by CDS1 [YBR029C].
- CDPdiacylglycerol yeast specific + myo_Inositol => CMP + phosphatidyl 1D myo inositol yeast specific in the cytosol. Phosphatidylinositol synthase  yeast specific, encoded by PIS1 [YPR113W].
- diacylglycerol pyrophosphate yeast specific => Phosphatidate yeast specific in the cytosol. Lipid phosphate phosphatase  yeast specific, encoded by DPP1 [YDR284C] or LPP1 [YDR503C].
- Phosphatidate yeast specific => diacylglycerol pyrophosphate yeast specific in the cytosol. Phosphatidate kinase  yeast specific, no gene assigned.
- 1 Phosphatidyl D myo inositol 3 5 bisphosphate yeast specific => phosphatidyl 1D myo 3 inositol yeast specific in the cytosol. 1 phosphatidylinositol 3 5 bisphosphate 5 phosphatase  yeast specific, encoded by INP52 [YNL106C] or INP53 [YOR109W] or SAC1 [YKL212W].
- phosphatidyl 1D myo 3 inositol yeast specific => 1 Phosphatidyl D myo inositol 3 5 bisphosphate yeast specific in the cytosol. Phosphatidylinositol 3 phosphate 5 kinase  yeast specfic, encoded by FAB1 [YFR019W].

Genes: CPT1, EPT1, LPP1, DPP1, CDS1, INP52, INP53, SAC1, FAB1, PIS1